# Sulfur Metabolism (Propanesulfonate) (SMP0440639)

Organism: Dyadobacter fermentans DSM 18053
Category: Metabolite Pathway / Metabolic
Propagated by homology from SMP0000941

## Summary
The sulfur metabolism pathway starts in three possible ways. The first is the uptake of sulfate through an active transport reaction via a sulfate transport system containing an ATP-binding protein which hydrolyses ATP. Sulfate is converted by the sulfate adenylyltransferase enzymatic complex to adenosine phosphosulfate through the addition of adenine from a molecule of ATP, along with one phosphate group. Adenosine phosphosulfate is further converted to phoaphoadenosine phosphosulfate through an ATP hydrolysis and dehydrogenation reaction by the adenylyl-sulfate kinase. Phoaphoadenosine phosphosulfate is finally dehydrogenated and converted to sulfite by phosphoadenosine phosphosulfate reductase. This reaction requires magnesium, and adenosine 3',5'-diphosphate is the bi-product. A thioredoxin is also oxidized. Sulfite can also be produced from the dehydrogenation of cyanide along with the conversion of thiosulfate to thiocyanate by the thiosulfate sulfurtransferase enzymatic complex. Sulfite next undergoes a series of reactions that lead to the production of pyruvic acid, which is a precursor for pathways such as gluconeogenesis. The first reaction in this series is the conversion of sulfite to hydrogen sulfide through hygrogenation and the deoxygenation of sulfite to form a water molecule. The reaction is catalyzed by the sulfite reductase [NADPH] flavoprotein alpha and beta components. Siroheme, 4Fe-4S, flavin mononucleotide, and FAD function as cofactors or prosthetic groups. Hydrogen sulfide next undergoes dehydrogenation in a reversible reaction to form L-Cysteine and acetic acid, via the cysteine synthase complex and the coenzyme pyridoxal 5'-phosphate. L-Cysteine is dehydrogenated and converted to 2-aminoacrylic acid (a bronsted acid) and hydrogen sulfide(which may be reused) by a larger enzymatic complex composed of cysteine synthase A/B, protein malY, cystathionine-β-lyase, and tryptophanase, along with the coenzyme pyridoxal 5'-phosphate. 2-aminoacrylic acid isomerizes to 2-iminopropanoate, which along with a water molecule and a hydrogen ion is lastly converted to pyruvic acid and ammonium in a spontaneous fashion. The second possible initial starting point for sulfur metabolism is the import of taurine(an alternate sulfur source) into the cytoplasm via the taurine ABC transporter complex. Taurine, oxoglutaric acid, and oxygen are converted to sulfite by the alpha-ketoglutarate-dependent taurine dioxygenase. Carbon dioxide, succinic acid, and aminoacetaldehyde are bi-products of this reaction. Sulfite next enters pyruvic acid synthesis as already described. The third variant of sulfur metabolism starts with the import of an alkyl sulfate, in this case 1-butanesulfonate, into the cytoplasm via an aliphatic sulfonate ABC transporter complex which hydrolyses ATP. 1-butanesulfonate is dehydrogenated and along with oxygen is converted to sulfite and betaine aldehyde by the FMNH2-dependent alkanesulfonate monooxygenase enzyme. Water and flavin mononucleotide(which is used in a subsequent reaction as a prosthetic group) are also produced. Sulfite is next converted to pyruvic acid by the process already described.